Nicotinate and nicotinamide metabolism in Mycoplasma agalactiae (strain PG2)
Subsystem of Path2Models BMID000000141876, a genome-scale metabolic model of Mycoplasma agalactiae (strain PG2). It holds 13 reactions and 8 genes.
The model assigns no subsystems; reactions are grouped by the KEGG pathway of their KEGG reaction, so a group may be only a fragment of its pathway. Arrows are two-way because the pipeline did not curate directions.

reaction | equation | compartment | EC | gene rule | PMID
MNXR3856_i: Nicotinate D-ribonucleoside:orthophosphate ribosyltransferase | H(+) + nicotinate + alpha-D-ribose 1-phosphate(2-) <-> beta-D-ribosylnicotinate + phosphate | intracellular | 2.4.2.1 | MAG_RS02140 [MAG_4180] or deoD [MAG_5110] | -
MNXR55749_i: Nicotinate D-ribonucleotide:diphosphate phosphoribosyltransferase | H(+) + nicotinate + 5-phosphoribosyl diphosphate <-> diphosphate(3-) + nicotinate beta-D-ribonucleotide | intracellular | 2.4.2.11 | MAG_RS02985 [MAG_5850] | -
MNXR3836_i: ATP:nicotinamide-nucleotide adenylyltransferase | H(+) + nicotinate beta-D-ribonucleotide + ATP <-> diphosphate(3-) + deamido-NAD(2-) | intracellular | 2.7.7.1, 2.7.7.18 | MAG_RS00400 [MAG_0750] or MetaCyc_GC0J_80_MONOMER | -
MNXR3769_i: deamido-NAD+:ammonia ligase (AMP-forming) | H(+) + diphosphate(3-) + AMP + NAD(+) <-> NH4(+) + ATP + deamido-NAD(2-) | intracellular | 6.3.1.5, 6.3.5.1 | nadE [MAG_6600] or MetaCyc_GC0J_757_MONOMER | -
MNXR33034_i: Deamido-NAD+:L-glutamine amido-ligase (AMP-forming) | H2O + ATP + deamido-NAD(2-) + L-glutamine zwitterion <-> H(+) + diphosphate(3-) + AMP + NAD(+) + L-glutamate | intracellular | 6.3.1.5, 6.3.5.1 | nadE [MAG_6600] or MetaCyc_GC0J_757_MONOMER | -
MNXR3827_i: ATP:nicotinamide-nucleotide adenylyltransferase | H(+) + ATP + beta-nicotinamide D-ribonucleotide <-> diphosphate(3-) + NAD(+) | intracellular | 2.7.7.1, 2.7.7.18 | MAG_RS00400 [MAG_0750] | -
MNXR3767_i: NADP+ 2'-phosphohydrolase | H2O + NADP(+) <-> NAD(+) + phosphate | intracellular | 3.1.3.- | - | -
MNXR3745_i: NAD+ phosphohydrolase | H2O + NAD(+) <-> 2 H(+) + AMP + beta-nicotinamide D-ribonucleotide | intracellular | 3.6.1.22, 3.6.1.9, 6.5.1.2 | MetaCyc_GC0J_657_MONOMER | -
MNXR15016_i: Nicotinamide ribonucleotide phosphohydrolase | H2O + beta-nicotinamide D-ribonucleotide <-> beta-nicotinamide D-riboside + phosphate | intracellular | 3.1.3.5 | MetaCyc_GC0J_657_MONOMER | -
MNXR4360_i: N-Ribosylnicotinamide:orthophosphate ribosyltransferase | H(+) + nicotinamide + alpha-D-ribose 1-phosphate(2-) <-> beta-nicotinamide D-riboside + phosphate | intracellular | 2.4.2.1 | MAG_RS02140 [MAG_4180] or deoD [MAG_5110] | -
MNXR55770_i: Nicotinate-nucleotide:pyrophosphate phosphoribosyltransferase (carboxylating) | 2 H(+) + 5-phosphoribosyl diphosphate + quinolinate(2-) <-> diphosphate(3-) + CO(2) + nicotinate beta-D-ribonucleotide | intracellular | 2.4.2.19 | - | -
MNXR55085_i: L-aspartate:oxygen oxidoreductase | H(+) + hydrogen peroxide + Iminoaspartate <-> dioxygen + L-aspartate(1-) | intracellular | 1.4.3.16 | - | -
MNXR55871_i: glycerone phosphate:iminosuccinate alkyltransferase (cyclizing) | Iminoaspartate + glycerone phosphate <-> 2 H2O + quinolinate(2-) + phosphate | intracellular | 2.5.1.72 | - | -